Pentose and glucuronate interconversions in Salmonella enterica subsp enterica serovar Montevideo str ATCC BAA710
Subsystem of AGORA2 Salmonella enterica subsp enterica serovar Montevideo str ATCC BAA710, a genome-scale metabolic model of Salmonella enterica subsp enterica serovar Montevideo str ATCC BAA710, version 2.01. It holds 16 reactions and 18 genes.

1. arabinose-5-phosphate isomerase (A5PISO), EC 5.3.1.13
   D-ribulose 5-phosphate(2-) <=> D-Arabinose 5-phosphate  (cytosol)
   Genes: SEEM710_RS31400

2. altronate hydrolase (ALTRH), EC 4.2.1.7
   D-Altronate => 2-Dehydro-3-deoxy-D-gluconate + Water  (cytosol)
   Genes: SEEM710_RS39005

3. 2-dehydro-3-deoxygluconokinase (DDGLK), EC 2.7.1.178, 2.7.1.45
   2-Dehydro-3-deoxy-D-gluconate + ATP => 2-Dehydro-3-deoxy-D-gluconate 6-phosphate + ADP + proton  (cytosol)
   Genes: SEEM710_RS32825

4. L-arabinose isomerase (ARAI), EC 5.3.1.4
   L-arabinose <=> L-Ribulose  (cytosol)
   Genes: SEEM710_RS39530

5. glucuronate isomerase (D-glucuronate) (GUI1), EC 5.3.1.12
   D-glucuronate <=> D-Fructuronate  (cytosol)
   Genes: SEEM710_RS30530

6. Mannonate oxidoreductase (MANAO), EC 1.1.1.57
   D-Mannonate + Nicotinamide adenine dinucleotide <=> D-Fructuronate + proton + Nicotinamide adenine dinucleotide - reduced  (cytosol)
   Genes: SEEM710_RS30525 or SEEM710_RS43450

7. glucuronate isomerase (D-galacturonate) (GUI2), EC 5.3.1.12
   D-Galacturonate <=> D-Tagaturonate  (cytosol)
   Genes: SEEM710_RS30530

8. 3-keto-L-gulonate 6-phosphate decarboxylase (KG6PDC), EC 4.1.1.85
   3-keto-L-gulonate-6-phosphate + proton => Carbon dioxide + L-Xylulose 5-phosphate  (cytosol)
   Genes: SEEM710_RS36360

9. L-ribulose-5-phosphate 3-epimerase (RB5PE), EC 5.1.3.22, 5.-.-.-
   L-Ribulose 5-phosphate <=> L-Xylulose 5-phosphate  (cytosol)
   Genes: 749953.3.103_38.peg or 749953.3.1897_38.peg or 749953.3.2468_38.peg or 749953.3.2757_37.peg

10. Lacaldehyde reductase (R-propane-1,2-diol forming), NADPH (LCARRy), EC 1.1.1.21
   proton + (R)-lactaldehyde + Nicotinamide adenine dinucleotide phosphate - reduced <=> (R)-propane-1,2-diol + Nicotinamide adenine dinucleotide phosphate  (cytosol)
   Genes: SEEM710_RS25810

11. D-mannonate hydrolyase (MNNH), EC 4.2.1.8
   D-Mannonate => 2-Dehydro-3-deoxy-D-gluconate + Water  (cytosol)
   Genes: SEEM710_RS30520

12. L-ribulose-phosphate 4-epimerase (RBP4E), EC 5.1.3.4
   L-Ribulose 5-phosphate <=> D-xylulose 5-phosphate(2-)  (cytosol)
   Genes: SEEM710_RS39525

13. Rhamnulokinase (RMK2), EC 2.7.1.5
   ATP + L-xylulose <=> ADP + proton + L-Xylulose 1-phosphate  (cytosol)
   Genes: SEEM710_RS34805

14. xylose isomerase (XYLI1), EC 5.3.1.5
   aldehydo-D-xylose <=> D-xylulose  (cytosol)
   Genes: SEEM710_RS33050

15. 3-Dehydro-L-gulonate:NAD+ 2-oxidoreductase (3DGUR), EC 1.1.1.130
   3-dehydro-L-gulonate + Nicotinamide adenine dinucleotide phosphate <=> (4R,5S)-4,5,6-trihydroxy-2,3-dioxohexanoate + proton + Nicotinamide adenine dinucleotide phosphate - reduced  (cytosol)
   Genes: SEEM710_RS33080

16. 2,3 dioxo-L-gulonate reductase (DOGULNR), EC 1.1.1.-
   (4R,5S)-4,5,6-trihydroxy-2,3-dioxohexanoate + proton + Nicotinamide adenine dinucleotide - reduced => 3-dehydro-L-gulonate + Nicotinamide adenine dinucleotide  (cytosol)
   Genes: SEEM710_RS33080